# Metabolic pathways - Methylotuvimicrobium buryatense (part 4 of 7)
KEGG pathway mbur01100
Organism: Methylotuvimicrobium buryatense (Prokaryotes > Bacteria > other Gammaproteobacteria > Methylotuvimicrobium)
Genes are placed on KEGG's reference pathway by orthology. The organism may not use every step.

beta-Oxidation (module M00087, partly present)
27) (S)-3-Hydroxybutanoyl-CoA <=> Acetoacetyl-CoA. (S)-3-Hydroxybutanoyl-CoA + NAD+ <=> Acetoacetyl-CoA + NADH + H+ (R01975, EC 1.1.1.35). Catalysed by 3-hydroxyacyl-CoA dehydrogenase: EQU24_19600.
28) Acetoacetyl-CoA <=> Acetyl-CoA. 2 Acetyl-CoA <=> CoA + Acetoacetyl-CoA (R00238, EC 2.3.1.16). Catalysed by acetyl-CoA acyltransferase: EQU24_19595.

Reductive citrate cycle (Arnon-Buchanan cycle) (module M00173, partly present)
1) Acetyl-CoA <=> Pyruvate. Reaction R01196 (EQU24_20920, EQU24_20925, EQU24_19925), as in the alternative to steps 1-3 of module M00307. Alternatively: Reaction R10866 (EQU24_19925), as in the alternative to steps 1-3 of module M00307.
2) Pyruvate <=> Phosphoenolpyruvate. ATP + Pyruvate + H2O <=> AMP + Phosphoenolpyruvate + Orthophosphate (R00199, EC 2.7.9.2). Catalysed by pyruvate, water dikinase: EQU24_13800. Alternatively: ATP + Pyruvate + Orthophosphate <=> AMP + Phosphoenolpyruvate + Diphosphate (R00206, EC 2.7.9.1). Catalysed by pyruvate, orthophosphate dikinase: EQU24_06435.
3) Phosphoenolpyruvate <=> Oxaloacetate. Reaction R00345. No gene is listed for this step.
- Alternative to steps 2-3: Pyruvate <=> Oxaloacetate. ATP + Pyruvate + HCO3- <=> ADP + Orthophosphate + Oxaloacetate (R00344, EC 6.4.1.1). Catalysed by pyruvate carboxylase subunit A: EQU24_05850; pyruvate carboxylase subunit B: oadA (EQU24_05845).
4) Oxaloacetate <=> (S)-Malate. Reaction R00342 (EQU24_04575), as in step 10 of module M00009.
5) (S)-Malate <=> Fumarate. Reaction R01082 (EQU24_08335, EQU24_01795), as in step 9 of module M00009.
6) Fumarate <=> Succinate. Reaction R02164 (EQU24_06975, EQU24_06980, sdhC, sdhD), as in step 8 of module M00009.
7) Succinate <=> Succinyl-CoA. Reaction R00405 (sucD, EQU24_04215), as in step 7 of module M00009.
8) Succinyl-CoA <=> 2-Oxoglutarate. Reaction R01197 (EQU24_20920, EQU24_20925), as in the alternative to steps 4-5 of module M00009.
9) 2-Oxoglutarate <=> Isocitrate. Reaction R00267 (EQU24_21320), as in step 3 of module M00009.
10) Isocitrate <=> cis-Aconitate. Reaction R01900 (acnA, acnB), as in step 2 of module M00009.
11) cis-Aconitate <=> Citrate. Reaction R01325 (acnA, acnB), as in step 2 of module M00009.
12) Citrate <=> (3S)-Citryl-CoA. Reaction R01322. No gene is listed for this step.
13) (3S)-Citryl-CoA <=> Oxaloacetate + Acetyl-CoA. Reaction R00354. No gene is listed for this step.

Cobalamin biosynthesis, anaerobic, uroporphyrinogen III => sirohydrochlorin => cobyrinate a,c-diamide (module M00924, partly present)
1) Uroporphyrinogen III <=> Precorrin 2. Reaction R03194 (cobA, EQU24_15250), as in step 6 of module M00846.
2) Precorrin 2 <=> Sirohydrochlorin. Reaction R03947 (cobA), as in step 7 of module M00846.
3) Sirohydrochlorin <=> Cobalt-sirohydrochlorin. Sirohydrochlorin + Cobalt ion <=> Cobalt-sirohydrochlorin + 2 H+ (R05807, EC 4.99.1.3). Catalysed by sirohydrochlorin cobaltochelatase: EQU24_12020.
4) Cobalt-sirohydrochlorin <=> Cobalt-factor III. Cobalt-sirohydrochlorin + S-Adenosyl-L-methionine <=> Cobalt-factor III + S-Adenosyl-L-homocysteine (R05808, EC 2.1.1.151). Catalysed by precorrin-2/cobalt-factor-2 C20-methyltransferase: cobI (EQU24_12040).
5) Cobalt-factor III <=> Cobalt-precorrin 4. S-Adenosyl-L-methionine + Cobalt-factor III + Reduced acceptor <=> S-Adenosyl-L-homocysteine + Cobalt-precorrin 4 + Acceptor (R11580, EC 2.1.1.272). Catalysed by precorrin-3B C17-methyltransferase / cobalt-factor III methyltransferase: cobJ (EQU24_12055).
6) Cobalt-precorrin 4 <=> Cobalt-precorrin 5A. Cobalt-precorrin 4 + S-Adenosyl-L-methionine <=> Cobalt-precorrin 5A + S-Adenosyl-L-homocysteine (R05810, EC 2.1.1.271). Catalysed by precorrin-4/cobalt-precorrin-4 C11-methyltransferase: cobM (EQU24_12015).
7) Cobalt-precorrin 5A <=> Cobalt-precorrin 5B. Cobalt-precorrin 5A + H2O <=> Cobalt-precorrin 5B + Acetaldehyde (R07772, EC 3.7.1.12). Catalysed by cobalt-precorrin 5A hydrolase: EQU24_12045, EQU24_12050.
8) Cobalt-precorrin 5B <=> Cobalt-precorrin 6. Cobalt-precorrin 5B + S-Adenosyl-L-methionine <=> Cobalt-precorrin 6 + S-Adenosyl-L-homocysteine (R07773, EC 2.1.1.195). Catalysed by cobalt-precorrin-5B (C1)-methyltransferase: EQU24_12030.
9) Cobalt-precorrin 6 <=> Cobalt-dihydro-precorrin 6. Reaction R05812. No gene is listed for this step.
10) Cobalt-dihydro-precorrin 6 <=> Cobalt-precorrin 7. Cobalt-dihydro-precorrin 6 + S-Adenosyl-L-methionine <=> Cobalt-precorrin 7 + S-Adenosyl-L-homocysteine + CO2 (R07774, EC 2.1.1.196). Catalysed by precorrin-6B C5,15-methyltransferase / cobalt-precorrin-6B C5,C15-methyltransferase: EQU24_12035.
11) Cobalt-precorrin 7 <=> Cobalt-precorrin 8. Cobalt-precorrin 7 + S-Adenosyl-L-methionine <=> Cobalt-precorrin 8 + S-Adenosyl-L-homocysteine (R07775, EC 2.1.1.289). Catalysed by precorrin-6B C5,15-methyltransferase / cobalt-precorrin-6B C5,C15-methyltransferase: EQU24_12035.
12) Cobalt-precorrin 8 <=> Cobyrinate (R05814, EC 5.4.99.60). Catalysed by precorrin-8X/cobalt-precorrin-8 methylmutase: EQU24_12025.
13) Cobyrinate <=> Cob(II)yrinate a,c diamide. Cobyrinate + 2 L-Glutamine + 2 ATP + 2 H2O <=> Cob(II)yrinate a,c diamide + 2 L-Glutamate + 2 ADP + 2 Orthophosphate (R05815, EC 6.3.5.11). Catalysed by cobyrinic acid a,c-diamide synthase: EQU24_12010.

Reductive pentose phosphate cycle (Calvin cycle) (module M00165, partly present)
1) CO2 + D-Ribulose 1,5-bisphosphate <=> 3-Phospho-D-glycerate. Reaction R00024. No gene is listed for this step.
2) 3-Phospho-D-glycerate <=> 3-Phospho-D-glyceroyl phosphate. Reaction R01512 (pgk), as in step 3 of module M00002.
3) 3-Phospho-D-glyceroyl phosphate <=> D-Glyceraldehyde 3-phosphate. Reaction R01061 (gap, EQU24_19635), as in step 2 of module M00002.
4) D-Glyceraldehyde 3-phosphate <=> Glycerone phosphate. Reaction R01015 (EQU24_09515), as in step 1 of module M00002.
5) D-Glyceraldehyde 3-phosphate + Glycerone phosphate <=> D-Fructose 1,6-bisphosphate. D-Fructose 1,6-bisphosphate <=> Glycerone phosphate + D-Glyceraldehyde 3-phosphate (R01068, EC 4.1.2.13). Catalysed by fructose-bisphosphate aldolase, class II: EQU24_20690, fbaA (EQU24_21540).
6) D-Fructose 1,6-bisphosphate <=> D-Fructose 6-phosphate. D-Fructose 1,6-bisphosphate + H2O <=> D-Fructose 6-phosphate + Orthophosphate (R00762, EC 3.1.3.11). Catalysed by fructose-1,6-bisphosphatase I: EQU24_07860.
7) D-Fructose 6-phosphate + D-Glyceraldehyde 3-phosphate <=> D-Erythrose 4-phosphate + D-Xylulose 5-phosphate. Reaction R01067 (tkt), as in step 8 of module M00004.
8) D-Erythrose 4-phosphate + Glycerone phosphate <=> Sedoheptulose 1,7-bisphosphate. Sedoheptulose 1,7-bisphosphate <=> Glycerone phosphate + D-Erythrose 4-phosphate (R01829, EC 4.1.2.13). Catalysed by fructose-bisphosphate aldolase, class II: EQU24_20690, fbaA.
9) From the product of step 7: D-Erythrose 4-phosphate + D-Fructose 6-phosphate <=> Sedoheptulose 7-phosphate + D-Glyceraldehyde 3-phosphate. Reaction R08575 (EQU24_21545), as in step 7 of module M00004.
10) From the product of step 8: Sedoheptulose 1,7-bisphosphate <=> Sedoheptulose 7-phosphate. Reaction R01845. No gene is listed for this step.
11) Sedoheptulose 7-phosphate + D-Glyceraldehyde 3-phosphate <=> D-Ribose 5-phosphate + D-Xylulose 5-phosphate. Reaction R01641 (tkt), as in step 6 of module M00004.
12) D-Ribose 5-phosphate <=> D-Ribulose 5-phosphate. Reaction R01056 (rpiA), as in step 5 of module M00004.
13) From the product of step 11: D-Xylulose 5-phosphate <=> D-Ribulose 5-phosphate. Reaction R01529 (EQU24_21910), as in step 4 of module M00004.
14) D-Ribulose 5-phosphate <=> D-Ribulose 1,5-bisphosphate. Reaction R01523. No gene is listed for this step.

Methionine salvage pathway (module M00034, partly present)
1) L-Methionine <=> S-Adenosyl-L-methionine. Orthophosphate + Diphosphate + S-Adenosyl-L-methionine <=> ATP + L-Methionine + H2O (R00177, EC 2.5.1.6). Catalysed by S-adenosylmethionine synthetase: EQU24_00530.
2) S-Adenosyl-L-methionine <=> S-Adenosylmethioninamine. S-Adenosyl-L-methionine + H+ <=> S-Adenosylmethioninamine + CO2 (R00178, EC 4.1.1.50). Catalysed by S-adenosylmethionine decarboxylase: speD (EQU24_00115).
3) S-Adenosylmethioninamine <=> 5'-Methylthioadenosine. S-Adenosylmethioninamine + Putrescine <=> 5'-Methylthioadenosine + Spermidine (R01920, EC 2.5.1.16). Catalysed by spermidine synthase: EQU24_04145, EQU24_07655, EQU24_15730, EQU24_17905.
4) 5'-Methylthioadenosine <=> 5-Methylthio-D-ribose. 5'-Methylthioadenosine + H2O <=> Adenine + 5-Methylthio-D-ribose (R01401, EC 3.2.2.9). Catalysed by adenosylhomocysteine nucleosidase: EQU24_15375.
5) 5-Methylthio-D-ribose <=> S-Methyl-5-thio-D-ribose 1-phosphate. Reaction R04143. No gene is listed for this step.
- Alternative to steps 4-5: 5'-Methylthioadenosine <=> S-Methyl-5-thio-D-ribose 1-phosphate. 5'-Methylthioadenosine + Orthophosphate <=> Adenine + S-Methyl-5-thio-D-ribose 1-phosphate (R01402, EC 2.4.2.28). Catalysed by purine-nucleoside/S-methyl-5'-thioadenosine phosphorylase / adenosine deaminase: pgeF.
6) S-Methyl-5-thio-D-ribose 1-phosphate <=> S-Methyl-5-thio-D-ribulose 1-phosphate (R04420, EC 5.3.1.23). Catalysed by methylthioribose-1-phosphate isomerase: mtnA (EQU24_13125).
7) S-Methyl-5-thio-D-ribulose 1-phosphate <=> 2,3-Diketo-5-methylthiopentyl-1-phosphate. S-Methyl-5-thio-D-ribulose 1-phosphate <=> 2,3-Diketo-5-methylthiopentyl-1-phosphate + H2O (R07392, EC 4.2.1.109). Catalysed by methylthioribulose-1-phosphate dehydratase: EQU24_06645.
8) 2,3-Diketo-5-methylthiopentyl-1-phosphate <=> 2-Hydroxy-3-keto-5-methylthiopentenyl-1-phosphate. Reaction R07393. No gene is listed for this step.
9) 2-Hydroxy-3-keto-5-methylthiopentenyl-1-phosphate <=> 1,2-Dihydroxy-5-(methylthio)pent-1-en-3-one. Reaction R07394. No gene is listed for this step.
- Alternative to steps 8-9: 2,3-Diketo-5-methylthiopentyl-1-phosphate <=> 1,2-Dihydroxy-5-(methylthio)pent-1-en-3-one. 2,3-Diketo-5-methylthiopentyl-1-phosphate + H2O <=> 1,2-Dihydroxy-5-(methylthio)pent-1-en-3-one + Orthophosphate (R07395, EC 3.1.3.77). Catalysed by enolase-phosphatase E1: mtnC (EQU24_06635).
10) 1,2-Dihydroxy-5-(methylthio)pent-1-en-3-one <=> 4-Methylthio-2-oxobutanoic acid. 1,2-Dihydroxy-5-(methylthio)pent-1-en-3-one + Oxygen <=> 4-Methylthio-2-oxobutanoic acid + Formate (R07364, EC 1.13.11.54). Catalysed by 1,2-dihydroxy-3-keto-5-methylthiopentene dioxygenase: EQU24_06640.
11) 4-Methylthio-2-oxobutanoic acid => L-Methionine. Reaction R07396 or R12507. No gene is listed for this step.

Riboflavin biosynthesis, plants and bacteria, GTP => riboflavin/FMN/FAD (module M00125, partly present)
1) GTP <=> 2,5-Diamino-6-(5-phospho-D-ribosylamino)pyrimidin-4(3H)-one. GTP + 4 H2O <=> Formate + 2,5-Diamino-6-(5-phospho-D-ribosylamino)pyrimidin-4(3H)-one + 2 Orthophosphate (R00425, EC 3.5.4.25). Catalysed by GTP cyclohydrolase II: ribA (EQU24_18940); 3,4-dihydroxy 2-butanone 4-phosphate synthase / GTP cyclohydrolase II: EQU24_05185.
2) 2,5-Diamino-6-(5-phospho-D-ribosylamino)pyrimidin-4(3H)-one <=> 5-Amino-6-(5'-phosphoribosylamino)uracil. 2,5-Diamino-6-(5-phospho-D-ribosylamino)pyrimidin-4(3H)-one + H2O <=> 5-Amino-6-(5'-phosphoribosylamino)uracil + Ammonia (R03459, EC 3.5.4.26). Catalysed by diaminohydroxyphosphoribosylaminopyrimidine deaminase / 5-amino-6-(5-phosphoribosylamino)uracil reductase: ribD (EQU24_05175).
3) 5-Amino-6-(5'-phosphoribosylamino)uracil <=> 5-Amino-6-(5'-phospho-D-ribitylamino)uracil. 5-Amino-6-(5'-phospho-D-ribitylamino)uracil + NADP+ <=> 5-Amino-6-(5'-phosphoribosylamino)uracil + NADPH + H+ (R03458, EC 1.1.1.193). Catalysed by diaminohydroxyphosphoribosylaminopyrimidine deaminase / 5-amino-6-(5-phosphoribosylamino)uracil reductase: ribD.
4) 5-Amino-6-(5'-phospho-D-ribitylamino)uracil <=> 5-Amino-6-(1-D-ribitylamino)uracil. Reaction R07280. No gene is listed for this step.
5) New starting compound: D-Ribulose 5-phosphate <=> L-3,4-Dihydroxybutan-2-one 4-phosphate. D-Ribulose 5-phosphate <=> L-3,4-Dihydroxybutan-2-one 4-phosphate + Formate (R07281, EC 4.1.99.12). Catalysed by 3,4-dihydroxy 2-butanone 4-phosphate synthase / GTP cyclohydrolase II: EQU24_05185.
6) 5-Amino-6-(1-D-ribitylamino)uracil + L-3,4-Dihydroxybutan-2-one 4-phosphate <=> 6,7-Dimethyl-8-(D-ribityl)lumazine. 5-Amino-6-(1-D-ribitylamino)uracil + L-3,4-Dihydroxybutan-2-one 4-phosphate <=> 6,7-Dimethyl-8-(D-ribityl)lumazine + 2 H2O + Orthophosphate (R04457, EC 2.5.1.78). Catalysed by 6,7-dimethyl-8-ribityllumazine synthase: EQU24_05190.
7) 6,7-Dimethyl-8-(D-ribityl)lumazine <=> Riboflavin. 2 6,7-Dimethyl-8-(D-ribityl)lumazine <=> Riboflavin + 5-Amino-6-(1-D-ribitylamino)uracil (R00066, EC 2.5.1.9). Catalysed by riboflavin synthase: EQU24_05180.
8) Riboflavin <=> FMN. ATP + Riboflavin <=> ADP + FMN (R00549, EC 2.7.1.26). Catalysed by riboflavin kinase / FMN adenylyltransferase: EQU24_19085.
9) FMN <=> FAD. ATP + FMN <=> Diphosphate + FAD (R00161, EC 2.7.7.2). Catalysed by riboflavin kinase / FMN adenylyltransferase: EQU24_19085.

Deoxyribonucleotide biosynthesis, ADP/GDP/CDP/UDP => dATP/dGTP/dCTP/dUTP (module M00053, partly present)
1) ADP <=> dADP. dADP + Thioredoxin disulfide + H2O <=> Thioredoxin + ADP (R02017, EC 1.17.4.1). Catalysed by ribonucleoside-diphosphate reductase alpha chain: EQU24_20840.
2) dADP <=> dATP. ATP + dADP <=> ADP + dATP (R01137, EC 2.7.4.6). Catalysed by nucleoside-diphosphate kinase: EQU24_19385.
3) New starting compound: GDP <=> dGDP. dGDP + Thioredoxin disulfide + H2O <=> GDP + Thioredoxin (R02019, EC 1.17.4.1). Catalysed by ribonucleoside-diphosphate reductase alpha chain: EQU24_20840.
4) dGDP <=> dGTP. ATP + dGDP <=> ADP + dGTP (R01857, EC 2.7.4.6). Catalysed by nucleoside-diphosphate kinase: EQU24_19385.
5) New starting compound: CDP <=> dCDP. dCDP + Thioredoxin disulfide + H2O <=> Thioredoxin + CDP (R02024, EC 1.17.4.1). Catalysed by ribonucleoside-diphosphate reductase alpha chain: EQU24_20840.
6) dCDP <=> dCTP. ATP + dCDP <=> ADP + dCTP (R02326, EC 2.7.4.6). Catalysed by nucleoside-diphosphate kinase: EQU24_19385.
7) New starting compound: UDP <=> dUDP. dUDP + Thioredoxin disulfide + H2O <=> Thioredoxin + UDP (R02018, EC 1.17.4.1). Catalysed by ribonucleoside-diphosphate reductase alpha chain: EQU24_20840.
8) dUDP <=> dUTP. ATP + dUDP <=> ADP + dUTP (R02331, EC 2.7.4.6). Catalysed by nucleoside-diphosphate kinase: EQU24_19385.

KDO2-lipid A biosynthesis, Raetz pathway, LpxL-LpxM type (module M00060, partly present)
1) UDP-N-acetyl-alpha-D-glucosamine <=> UDP-3-O-(3-hydroxytetradecanoyl)-N-acetylglucosamine. (3R)-3-Hydroxytetradecanoyl-[acyl-carrier protein] + UDP-N-acetyl-alpha-D-glucosamine <=> Acyl-carrier protein + UDP-3-O-(3-hydroxytetradecanoyl)-N-acetylglucosamine (R04567, EC 2.3.1.129). Catalysed by UDP-N-acetylglucosamine acyltransferase: EQU24_04835, EQU24_17615.
2) UDP-3-O-(3-hydroxytetradecanoyl)-N-acetylglucosamine <=> UDP-3-O-(3-hydroxytetradecanoyl)-D-glucosamine. UDP-3-O-(3-hydroxytetradecanoyl)-N-acetylglucosamine + H2O <=> UDP-3-O-(3-hydroxytetradecanoyl)-D-glucosamine + Acetate (R04587, EC 3.5.1.108). Catalysed by UDP-3-O-[3-hydroxymyristoyl] N-acetylglucosamine deacetylase: EQU24_19670.
3) UDP-3-O-(3-hydroxytetradecanoyl)-D-glucosamine <=> UDP-2,3-bis(3-hydroxytetradecanoyl)glucosamine. UDP-3-O-(3-hydroxytetradecanoyl)-D-glucosamine + (3R)-3-Hydroxytetradecanoyl-[acyl-carrier protein] <=> UDP-2,3-bis(3-hydroxytetradecanoyl)glucosamine + Acyl-carrier protein (R04550, EC 2.3.1.191). Catalysed by UDP-3-O-[3-hydroxymyristoyl] glucosamine N-acyltransferase: lpxD (EQU24_16125).
4) UDP-2,3-bis(3-hydroxytetradecanoyl)glucosamine <=> Lipid X. UDP-2,3-bis(3-hydroxytetradecanoyl)glucosamine + H2O <=> UMP + Lipid X (R04549, EC 3.6.1.54). Catalysed by UDP-2,3-diacylglucosamine hydrolase: lpxH (EQU24_18575).
5) UDP-2,3-bis(3-hydroxytetradecanoyl)glucosamine + Lipid X <=> Lipid A disaccharide. UDP-2,3-bis(3-hydroxytetradecanoyl)glucosamine + Lipid X <=> UDP + Lipid A disaccharide (R04606, EC 2.4.1.182). Catalysed by lipid-A-disaccharide synthase: EQU24_07910.
6) Lipid A disaccharide <=> 2,3,2'3'-Tetrakis(3-hydroxytetradecanoyl)-D-glucosaminyl-1,6-beta-D-glucosamine 1,4'-bisphosphate. ATP + Lipid A disaccharide <=> ADP + 2,3,2'3'-Tetrakis(3-hydroxytetradecanoyl)-D-glucosaminyl-1,6-beta-D-glucosamine 1,4'-bisphosphate (R04657, EC 2.7.1.130). Catalysed by tetraacyldisaccharide 4'-kinase: EQU24_11795.
7) 2,3,2'3'-Tetrakis(3-hydroxytetradecanoyl)-D-glucosaminyl-1,6-beta-D-glucosamine 1,4'-bisphosphate <=> 3-Deoxy-D-manno-octulosonyl-lipid IV(A). 2,3,2'3'-Tetrakis(3-hydroxytetradecanoyl)-D-glucosaminyl-1,6-beta-D-glucosamine 1,4'-bisphosphate + CMP-3-deoxy-D-manno-octulosonate <=> 3-Deoxy-D-manno-octulosonyl-lipid IV(A) + CMP (R04658, EC 2.4.99.12). Catalysed by 3-deoxy-D-manno-octulosonic-acid transferase: EQU24_15235.
8) 3-Deoxy-D-manno-octulosonyl-lipid IV(A) <=> KDO2-lipid IVA. 3-Deoxy-D-manno-octulosonyl-lipid IV(A) + CMP-3-deoxy-D-manno-octulosonate <=> KDO2-lipid IVA + CMP (R05074, EC 2.4.99.13). Catalysed by 3-deoxy-D-manno-octulosonic-acid transferase: EQU24_15235.
9) KDO2-lipid IVA <=> Lauroyl-KDO2-lipid IV(A). Reaction R05146. No gene is listed for this step.
10) Lauroyl-KDO2-lipid IV(A) <=> KDO2-lipid A. Reaction R05075. No gene is listed for this step.

C5 isoprenoid biosynthesis, non-mevalonate pathway (module M00096, partly present)
1) D-Glyceraldehyde 3-phosphate + Pyruvate <=> 1-Deoxy-D-xylulose 5-phosphate. Pyruvate + D-Glyceraldehyde 3-phosphate <=> 1-Deoxy-D-xylulose 5-phosphate + CO2 (R05636, EC 2.2.1.7). Catalysed by 1-deoxy-D-xylulose-5-phosphate synthase: EQU24_08770, EQU24_15340.
2) 1-Deoxy-D-xylulose 5-phosphate <=> 2-C-Methyl-D-erythritol 4-phosphate. 2-C-Methyl-D-erythritol 4-phosphate + NADP+ <=> 1-Deoxy-D-xylulose 5-phosphate + NADPH + H+ (R05688, EC 1.1.1.267). Catalysed by 1-deoxy-D-xylulose-5-phosphate reductoisomerase: EQU24_05570.
3) 2-C-Methyl-D-erythritol 4-phosphate <=> 4-(Cytidine 5'-diphospho)-2-C-methyl-D-erythritol. 2-C-Methyl-D-erythritol 4-phosphate + CTP <=> 4-(Cytidine 5'-diphospho)-2-C-methyl-D-erythritol + Diphosphate (R05633, EC 2.7.7.60). Catalysed by 2-C-methyl-D-erythritol 4-phosphate cytidylyltransferase: EQU24_13305.
4) 4-(Cytidine 5'-diphospho)-2-C-methyl-D-erythritol <=> 2-Phospho-4-(cytidine 5'-diphospho)-2-C-methyl-D-erythritol. 4-(Cytidine 5'-diphospho)-2-C-methyl-D-erythritol + ATP <=> 2-Phospho-4-(cytidine 5'-diphospho)-2-C-methyl-D-erythritol + ADP (R05634, EC 2.7.1.148). Catalysed by 4-diphosphocytidyl-2-C-methyl-D-erythritol kinase: EQU24_03765.
5) 2-Phospho-4-(cytidine 5'-diphospho)-2-C-methyl-D-erythritol <=> 2-C-Methyl-D-erythritol 2,4-cyclodiphosphate. 2-Phospho-4-(cytidine 5'-diphospho)-2-C-methyl-D-erythritol <=> 2-C-Methyl-D-erythritol 2,4-cyclodiphosphate + CMP (R05637, EC 4.6.1.12). Catalysed by 2-C-methyl-D-erythritol 2,4-cyclodiphosphate synthase: EQU24_13300.
6) 2-C-Methyl-D-erythritol 2,4-cyclodiphosphate <=> 1-Hydroxy-2-methyl-2-butenyl 4-diphosphate. 2-C-Methyl-D-erythritol 2,4-cyclodiphosphate + 2 Reduced ferredoxin <=> 1-Hydroxy-2-methyl-2-butenyl 4-diphosphate + H2O + 2 Oxidized ferredoxin (R08689, EC 1.17.7.1). Catalysed by (E)-4-hydroxy-3-methylbut-2-enyl-diphosphate synthase: EQU24_06450. Alternatively: 1-Hydroxy-2-methyl-2-butenyl 4-diphosphate + H2O + Oxidized flavodoxin <=> 2-C-Methyl-D-erythritol 2,4-cyclodiphosphate + Reduced flavodoxin (R10859, EC 1.17.7.3). Catalysed by (E)-4-hydroxy-3-methylbut-2-enyl-diphosphate synthase: EQU24_06450.
7) 1-Hydroxy-2-methyl-2-butenyl 4-diphosphate <=> Isopentenyl diphosphate. 1-Hydroxy-2-methyl-2-butenyl 4-diphosphate + 2 Reduced ferredoxin + 2 H+ <=> Isopentenyl diphosphate + 2 Oxidized ferredoxin + H2O (R05884, EC 1.17.7.4). Catalysed by 4-hydroxy-3-methylbut-2-en-1-yl diphosphate reductase: EQU24_02540.
8) Isopentenyl diphosphate <=> Dimethylallyl diphosphate. Reaction R01123. No gene is listed for this step.

Formaldehyde assimilation, serine pathway (module M00346, partly present)
1) Glycine <=> L-Serine. Reaction R00945 (EQU24_04560), as in step 1 of module M00140.
2) L-Serine <=> Hydroxypyruvate. L-Serine + Glyoxylate <=> Hydroxypyruvate + Glycine (R00588, EC 2.6.1.45). Catalysed by alanine-glyoxylate transaminase / serine-glyoxylate transaminase / serine-pyruvate transaminase: EQU24_04625.
3) Hydroxypyruvate <=> D-Glycerate. Reaction R01388. No gene is listed for this step.
4) D-Glycerate <=> 2-Phospho-D-glycerate. D-Glycerate + ATP <=> 2-Phospho-D-glycerate + ADP (R08572, EC 2.7.1.165). Catalysed by glycerate 2-kinase: EQU24_04565.
5) 2-Phospho-D-glycerate <=> Phosphoenolpyruvate. Reaction R00658 (EQU24_13315), as in step 5 of module M00002.
6) Phosphoenolpyruvate <=> Oxaloacetate. Reaction R00345. No gene is listed for this step.
7) Oxaloacetate <=> (S)-Malate. Reaction R00342 (EQU24_04575), as in step 10 of module M00009.
8) (S)-Malate <=> L-Malyl-CoA. ATP + (S)-Malate + CoA <=> ADP + Orthophosphate + L-Malyl-CoA (R01256, EC 6.2.1.9). Catalysed by malate-CoA ligase subunit alpha: sucD (EQU24_04640); malate-CoA ligase subunit beta: EQU24_04635.
9) L-Malyl-CoA <=> Glyoxylate. L-Malyl-CoA <=> Acetyl-CoA + Glyoxylate (R00473, EC 4.1.3.24). Catalysed by malyl-CoA/(S)-citramalyl-CoA lyase: EQU24_04630.
10) Glyoxylate <=> Glycine. Reaction R00588 (EQU24_04625), as in step 2 of module M00346.

Methionine biosynthesis, aspartate => homoserine => methionine (module M00017, partly present)
1) L-Aspartate <=> 4-Phospho-L-aspartate. Reaction R00480 (EQU24_07945), as in step 1 of module M00016.
2) 4-Phospho-L-aspartate <=> L-Aspartate 4-semialdehyde. Reaction R02291 (EQU24_18765), as in step 2 of module M00016.
3) L-Aspartate 4-semialdehyde <=> L-Homoserine. Reaction R01773 (EQU24_11775), as in step 3 of module M00018. Alternatively: Reaction R01775 (EQU24_11775), as in step 3 of module M00018.
4) L-Homoserine <=> O-Succinyl-L-homoserine. Succinyl-CoA + L-Homoserine <=> CoA + O-Succinyl-L-homoserine (R01777, EC 2.3.1.46). Catalysed by homoserine O-succinyltransferase/O-acetyltransferase: EQU24_17945.
5) O-Succinyl-L-homoserine <=> L-Cystathionine. Reaction R03260. No gene is listed for this step.
6) From the product of step 3: L-Homoserine <=> O-Phospho-L-homoserine. Reaction R01771 (EQU24_05375), as in step 4 of module M00018.
7) O-Phospho-L-homoserine <=> L-Cystathionine. Reaction R13363. No gene is listed for this step.
8) L-Cystathionine <=> L-Homocysteine. Reaction R01286. No gene is listed for this step.
9) L-Homocysteine <=> L-Methionine. 5-Methyltetrahydrofolate + L-Homocysteine <=> Tetrahydrofolate + L-Methionine (R00946, EC 2.1.1.13). Catalysed by 5-methyltetrahydrofolate--homocysteine methyltransferase: metH (EQU24_19270).

Photorespiration (module M00532, partly present)
1) D-Ribulose 1,5-bisphosphate <=> 2-Phosphoglycolate + 3-Phospho-D-glycerate. Reaction R03140. No gene is listed for this step.
2) 2-Phosphoglycolate <=> Glycolate. 2-Phosphoglycolate + H2O <=> Glycolate + Orthophosphate (R01334, EC 3.1.3.18). Catalysed by phosphoglycolate phosphatase: EQU24_04860.
3) Glycolate + Oxygen <=> Glyoxylate + Hydrogen peroxide (R00475, EC 1.1.3.15). Catalysed by glycolate dehydrogenase FAD-linked subunit: EQU24_13600; glycolate dehydrogenase FAD-binding subunit: glcE (EQU24_13605); glycolate dehydrogenase iron-sulfur subunit: glcF (EQU24_13610), EQU24_17310.
4) Hydrogen peroxide => Oxygen. 2 Hydrogen peroxide <=> Oxygen + 2 H2O (R00009, EC 1.11.1.6). Catalysed by catalase: EQU24_14750.
5) From the product of step 3: Glyoxylate + L-Glutamate <=> 2-Oxoglutarate + Glycine. Glycine + 2-Oxoglutarate <=> Glyoxylate + L-Glutamate (R00372, EC 2.6.1.44). Catalysed by alanine-glyoxylate transaminase / serine-glyoxylate transaminase / serine-pyruvate transaminase: EQU24_04625.
- Alternative to step 5: Glyoxylate <=> Glycine. L-Alanine + Glyoxylate <=> Pyruvate + Glycine (R00369, EC 2.6.1.44). Catalysed by alanine-glyoxylate transaminase / serine-glyoxylate transaminase / serine-pyruvate transaminase: EQU24_04625.
6) Glycine <=> L-Serine. Reaction R00945 (EQU24_04560), as in step 1 of module M00140.
7) L-Serine + Glyoxylate <=> Hydroxypyruvate + Glycine. Reaction R00588 (EQU24_04625), as in step 2 of module M00346.
8) Hydroxypyruvate <=> D-Glycerate. Reaction R01388 or R01392. No gene is listed for this step.
9) D-Glycerate <=> 3-Phospho-D-glycerate. Reaction R01514. No gene is listed for this step.
10) From the product of step 7: Glycine <=> Ammonia. Reaction R01221 (gcvP, lpdA, gcvT, gcvH), as in step 4 of module M00621.

Cobalamin biosynthesis, aerobic, uroporphyrinogen III => precorrin 2 => cobyrinate a,c-diamide (module M00925, partly present)
1) Uroporphyrinogen III <=> Precorrin 2. Reaction R03194 (cobA, EQU24_15250), as in step 6 of module M00846.
2) Precorrin 2 <=> Precorrin 3A. S-Adenosyl-L-methionine + Precorrin 2 <=> S-Adenosyl-L-homocysteine + Precorrin 3A + H+ (R03948, EC 2.1.1.130). Catalysed by precorrin-2/cobalt-factor-2 C20-methyltransferase: cobI.
3) Precorrin 3A <=> Precorrin 3B. Reaction R05217. No gene is listed for this step.
4) Precorrin 3B <=> Precorrin 4. S-Adenosyl-L-methionine + Precorrin 3B <=> S-Adenosyl-L-homocysteine + Precorrin 4 (R05180, EC 2.1.1.131). Catalysed by precorrin-3B C17-methyltransferase / cobalt-factor III methyltransferase: cobJ.
5) Precorrin 4 <=> Precorrin 5. S-Adenosyl-L-methionine + Precorrin 4 <=> S-Adenosyl-L-homocysteine + Precorrin 5 (R05181, EC 2.1.1.133). Catalysed by precorrin-4/cobalt-precorrin-4 C11-methyltransferase: cobM.
6) Precorrin 5 <=> Precorrin 6X. Reaction R05219. No gene is listed for this step.
7) Precorrin 6X <=> Precorrin 6Y. Reaction R05150. No gene is listed for this step.
8) Precorrin 6Y <=> Precorrin 8X. 2 S-Adenosyl-L-methionine + Precorrin 6Y <=> 2 S-Adenosyl-L-homocysteine + Precorrin 8X + CO2 (R05149, EC 2.1.1.132). Catalysed by precorrin-6B C5,15-methyltransferase / cobalt-precorrin-6B C5,C15-methyltransferase: EQU24_12035.
9) Precorrin 8X <=> Hydrogenobyrinate (R05177, EC 5.4.99.61). Catalysed by precorrin-8X/cobalt-precorrin-8 methylmutase: EQU24_12025.
10) Hydrogenobyrinate <=> Hydrogenobyrinate a,c diamide. Hydrogenobyrinate + 2 L-Glutamine + 2 ATP + 2 H2O <=> Hydrogenobyrinate a,c diamide + 2 Orthophosphate + 2 L-Glutamate + 2 ADP (R05224, EC 6.3.5.9). Catalysed by cobyrinic acid a,c-diamide synthase: EQU24_12010.
11) Hydrogenobyrinate a,c diamide <=> Cob(II)yrinate a,c diamide. Reaction R05227. No gene is listed for this step.

De novo pyrimidine biosynthesis, glutamine (+ PRPP) => UMP (module M00051, partly present)
1) L-Glutamine <=> Carbamoyl phosphate. 2 ATP + L-Glutamine + HCO3- + H2O <=> 2 ADP + Orthophosphate + L-Glutamate + Carbamoyl phosphate (R00575, EC 6.3.5.5). Catalysed by carbamoyl-phosphate synthase large subunit: carB (EQU24_09485); carbamoyl-phosphate synthase small subunit: carA (EQU24_09480).
2) Carbamoyl phosphate <=> N-Carbamoyl-L-aspartate. Carbamoyl phosphate + L-Aspartate <=> Orthophosphate + N-Carbamoyl-L-aspartate (R01397, EC 2.1.3.2). Catalysed by aspartate carbamoyltransferase catalytic subunit: EQU24_21050.
3) N-Carbamoyl-L-aspartate <=> (S)-Dihydroorotate. (S)-Dihydroorotate + H2O <=> N-Carbamoyl-L-aspartate (R01993, EC 3.5.2.3). Catalysed by dihydroorotase: EQU24_09735, EQU24_21055.
4) (S)-Dihydroorotate <=> Orotate. (S)-Dihydroorotate + Quinone <=> Orotate + Hydroquinone (R01868, EC 1.3.5.2). Catalysed by dihydroorotate dehydrogenase: EQU24_02985.
5) Orotate + 5-Phospho-alpha-D-ribose 1-diphosphate <=> Orotidine 5'-phosphate. Orotidine 5'-phosphate + Diphosphate <=> Orotate + 5-Phospho-alpha-D-ribose 1-diphosphate (R01870, EC 2.4.2.10). Catalysed by orotate phosphoribosyltransferase: EQU24_00870.
6) Orotidine 5'-phosphate <=> UMP. Orotidine 5'-phosphate <=> UMP + CO2 (R00965, EC 4.1.1.23). Catalysed by orotidine-5'-phosphate decarboxylase: EQU24_02800.

Pyrimidine deoxyribonucleotide biosynthesis, UDP => dTTP (module M00938, partly present)
1) UDP <=> dUDP. Reaction R02018 (EQU24_20840), as in step 7 of module M00053.
2) dUDP <=> dUTP. Reaction R02331 (EQU24_19385), as in step 8 of module M00053.
3) dUTP <=> dUMP. dUTP + H2O <=> dUMP + Diphosphate (R02100, EC 3.6.1.23). Catalysed by dUTP diphosphatase: EQU24_00735.
4) dUMP <=> dTMP. dUMP + 5,10-Methylenetetrahydrofolate <=> Dihydrofolate + dTMP (R02101, EC 2.1.1.45). Catalysed by thymidylate synthase: EQU24_00090.
5) dTMP <=> dTDP. ATP + dTMP <=> ADP + dTDP (R02094, EC 2.7.4.9). Catalysed by dTMP kinase: EQU24_10350.
6) dTDP <=> dTTP. ATP + dTDP <=> ADP + dTTP (R02093, EC 2.7.4.6). Catalysed by nucleoside-diphosphate kinase: EQU24_19385.

Thiamine biosynthesis, prokaryotes, AIR (+ DXP/glycine) => TMP/TPP (module M00895, partly present)
1) Sulfur-carrier protein <=> Adenylyl-[sulfur-carrier protein]. Reaction R07459. No gene is listed for this step.
2) Adenylyl-[sulfur-carrier protein] <=> Thiocarboxy-[sulfur-carrier protein]. Reaction R07461. No gene is listed for this step.
3) New starting compound: Glycine <=> Iminoglycine. Glycine + Oxygen <=> Iminoglycine + Hydrogen peroxide (R07463, EC 1.4.3.19). Catalysed by glycine oxidase: EQU24_02915.
4) 1-Deoxy-D-xylulose 5-phosphate + Iminoglycine + Thiocarboxy-[sulfur-carrier protein] <=> 2-[(2R,5Z)-2-Carboxy-4-methylthiazol-5(2H)-ylidene]ethyl phosphate. 1-Deoxy-D-xylulose 5-phosphate + Iminoglycine + Thiocarboxy-[sulfur-carrier protein] <=> 2-[(2R,5Z)-2-Carboxy-4-methylthiazol-5(2H)-ylidene]ethyl phosphate + Sulfur-carrier protein + 2 H2O (R10247, EC 2.8.1.10). Catalysed by thiazole synthase: thiS (EQU24_00890).
5) 2-[(2R,5Z)-2-Carboxy-4-methylthiazol-5(2H)-ylidene]ethyl phosphate <=> 2-(2-Carboxy-4-methylthiazol-5-yl)ethyl phosphate. Reaction R09977. No gene is listed for this step.
6) New starting compound: Aminoimidazole ribotide <=> 4-Amino-2-methyl-5-(phosphooxymethyl)pyrimidine. Aminoimidazole ribotide + S-Adenosyl-L-methionine <=> 4-Amino-2-methyl-5-(phosphooxymethyl)pyrimidine + 5'-Deoxyadenosine + L-Methionine + Formate + CO (R03472, EC 4.1.99.17). Catalysed by phosphomethylpyrimidine synthase: thiC (EQU24_03230).
7) 4-Amino-2-methyl-5-(phosphooxymethyl)pyrimidine <=> 4-Amino-5-hydroxymethyl-2-methylpyrimidine diphosphate. ATP + 4-Amino-2-methyl-5-(phosphooxymethyl)pyrimidine <=> ADP + 4-Amino-5-hydroxymethyl-2-methylpyrimidine diphosphate (R04509, EC 2.7.4.7). Catalysed by hydroxymethylpyrimidine/phosphomethylpyrimidine kinase: EQU24_16670.
8) 4-Amino-5-hydroxymethyl-2-methylpyrimidine diphosphate + 2-(2-Carboxy-4-methylthiazol-5-yl)ethyl phosphate <=> Thiamin monophosphate. 4-Amino-5-hydroxymethyl-2-methylpyrimidine diphosphate + 2-(2-Carboxy-4-methylthiazol-5-yl)ethyl phosphate <=> Thiamin monophosphate + Diphosphate + CO2 (R10712, EC 2.5.1.3). Catalysed by thiamine-phosphate pyrophosphorylase: EQU24_16675.
9) Thiamin monophosphate <=> Thiamin diphosphate. ATP + Thiamin monophosphate <=> ADP + Thiamin diphosphate (R00617, EC 2.7.4.16). Catalysed by thiamine-monophosphate kinase: thiL (EQU24_05200).

Trehalose biosynthesis, D-glucose-1P => trehalose (module M00565, partly present)
1) D-Glucose 1-phosphate <=> ADP-glucose. Reaction R00948 (glgC), as in step 3 of module M00854.
2) ADP-glucose <=> Amylose. Reaction R02421 (glgA), as in step 4 of module M00854.
3) Amylose <=> Starch. Reaction R02110 (glgB, EQU24_18635), as in step 5 of module M00854.
4) Starch <=> Maltodextrin. Starch + n H2O <=> (n+1) Maltodextrin (R11261, EC 3.2.1.68). Catalysed by isoamylase: glgX (EQU24_16170).
5) Maltodextrin <=> 1-alpha-D-[(1->4)-alpha-D-Glucosyl](n-1)-alpha-D-glucopyranoside. Reaction R01824. No gene is listed for this step.
